uracil degradation I (reductive) in an organism that the file does not name
Subsystem of combine_halo_meta100_iJO1366_gap_fill_with_core_biomass_without_missing_genes (Halo-GEM), a genome-scale metabolic model of an organism that the file does not name. It holds 3 reactions and 4 genes.

1. dihydrouracil hydrolase;dihydrouracil amidohydrolase;dihydropyrimidinase;5,6-dihydrouracil dihydropyrimidinase;dihydropyrimidase (DIHYDROPYRIMIDINASE-RXN), EC 3.5.2.2
   5,6-dihydrouracil + H2O <=> 3-ureidopropanoate + H+  (cytosol)
   Genes: g1435

2. beta-ureidopropionase;beta-alanine synthase (BETA-UREIDOPROPIONASE-RXN), EC 3.5.1.6
   3-ureidopropanoate + 2 H+ + H2O => ammonium + beta-alanine + CO2  (cytosol)
   Genes: g1434

3. dihydrouracil dehydrogenase;dihydropyrimidine dehydrogenase;dihydropyrimidine dehydrogenase (NADP+) (1.3.1.2-RXN), EC 1.3.1.2
   5,6-dihydrouracil + NADP+ <=> NADPH + H+ + uracil  (cytosol)
   Genes: g1436 or g1437